A KEGG organism pathway
Organism: Cronobacter malonaticus CMCC45402 (Prokaryotes > Bacteria > Enterobacteria > Cronobacter)
Projected from a reference pathway through KEGG orthologs, so not all of it need apply to this organism.

Reaction sequence 1:
(1) Sulfate => Adenylyl sulfate. ATP + Sulfate <=> Diphosphate + Adenylyl sulfate (R00529, EC 2.7.7.4). Catalysed by sulfate adenylyltransferase subunit 1: P262_01183; sulfate adenylyltransferase subunit 2: P262_01181.
(2) Adenylyl sulfate => 3'-Phosphoadenylyl sulfate. ATP + Adenylyl sulfate <=> ADP + 3'-Phosphoadenylyl sulfate (R00509, EC 2.7.1.25). Catalysed by adenylylsulfate kinase: P262_01184.
(3) 3'-Phosphoadenylyl sulfate => Sulfite. Thioredoxin + 3'-Phosphoadenylyl sulfate <=> Thioredoxin disulfide + Sulfite + Adenosine 3',5'-bisphosphate (R02021, EC 1.8.4.8). Catalysed by phosphoadenosine phosphosulfate reductase: P262_01175.
(4) Sulfite => Hydrogen sulfide. Hydrogen sulfide + 3 NADP+ + 3 H2O <=> Sulfite + 3 NADPH + 3 H+ (R00858, EC 1.8.1.2). Catalysed by sulfite reductase (NADPH) flavoprotein alpha-component: P262_01173; sulfite reductase (NADPH) hemoprotein beta-component: P262_01174.

Further reactions:
* Hydrogen sulfide => L-Cysteine. O-Acetyl-L-serine + Hydrogen sulfide <=> L-Cysteine + Acetate (R00897, EC 2.5.1.47). Catalysed by cysteine synthase: P262_01593, P262_04236.

This pathway is Sulfur cycle - Cronobacter malonaticus CMCC45402.
KEGG pathway csi01320
Class: Pathway map

Modules complete in this genome:
* Cysteine biosynthesis, serine => cysteine (M00021)
* Assimilatory sulfate reduction, sulfate => H2S (M00176)
